One subsystem of 486.156 (emmamglass/ProbioticsAndWomensHealth), a genome-scale metabolic model of Neisseria lactamica: 9 reactions and 7 genes.
The model file names no subsystems; reactions are grouped by the subsystem or pathway that their identifiers have in BiGG, VMH, KEGG or MetaCyc, so a group may be only a fragment of its pathway.
Identifiers like nmi:NMO_1843 are KEGG genes, often of other species, which seem to stand in for this genome's matching genes.

1. NAD-dependent threonine 4-phosphate dehydrogenase, EC 1.1.1.262
   4-(Phosphonooxy)-threonine + NAD <-> 2-Amino-3-oxo-4-phosphonooxybutyrate + NADH + H+  (cytosol)
   Genes: nmi:NMO_1843

2. rxn05116
   H+ + 2-Amino-3-oxo-4-phosphonooxybutyrate -> CO2 + 3-Amino-2-oxopropyl phosphate  (cytosol)
   Genes: nmi:NMO_1843

3. pyridoxine 5'-phosphate synthase, EC 2.6.99.2
   3-Amino-2-oxopropyl phosphate + 1-deoxy-D-xylulose5-phosphate -> Pyridoxine phosphate + 2 H2O + Phosphate + H+  (cytosol)
   Genes: nla:NLA_4900 or ctt:CtCNB1_0984

4. 1.4.3.5 (Plastidal)
   O2 + Pyridoxine phosphate -> Pyridoxal phosphate + H2O2  (cytosol)
   Genes: mass:CR152_11255 or nme:NMB1360

5. O-Phospho-4-hydroxy-L-threonine:2-oxoglutarate aminotransferase, EC 2.6.1.52
   4-(Phosphonooxy)-threonine + 2-Oxoglutarate <-> 2-Oxo-3-hydroxy-4-phosphobutanoate + L-Glutamate  (cytosol)
   Genes: nla:NLA_6450

6. 1.4.3.5 (Plastidal)
   Pyridoxamine phosphate + H2O + O2 -> NH3 + Pyridoxal phosphate + H2O2  (cytosol)
   Genes: mass:CR152_11255 or nme:NMB1360

7. Pyridoxine:oxygen oxidoreductase (deaminating), EC 1.1.3.12, 1.4.3.5
   Pyridoxol + O2 -> Pyridoxal + H2O2  (cytosol)
   Genes: mass:CR152_11255 or nme:NMB1360

8. Pyridoxamine:oxygen oxidoreductase (deaminating), EC 1.4.3.5
   PM + H2O + O2 -> NH3 + H2O2 + Pyridoxal  (cytosol)
   Genes: mass:CR152_11255 or nme:NMB1360

9. O-Phospho-4-hydroxy-L-threonine phospho-lyase (adding water), EC 4.2.3.1
   H2O + 4-(Phosphonooxy)-threonine -> 4-Hydroxy-L-threonine + Phosphate  (cytosol)
   Genes: nms:NMBM01240355_1182

Genes: nla:NLA_4900, ctt:CtCNB1_0984, nmi:NMO_1843, nla:NLA_6450, mass:CR152_11255, nme:NMB1360, nms:NMBM01240355_1182

Subsystem: Vitamin B6 metabolism